Folate biosynthesis in Lachnospiraceae bacterium UBA1683
Subsystem of 1951976.0 (lanl/friendlyNets), a genome-scale metabolic model of Lachnospiraceae bacterium UBA1683. It holds 8 reactions and 4 genes.
The model file names no subsystems; reactions are grouped by the subsystem or pathway that their identifiers have in BiGG, VMH, KEGG or MetaCyc, so a group may be only a fragment of its pathway.

1. GTP 8,9-hydrolase (rxn00302_c0), EC 3.5.4.16
   H2O + GTP → Formamidopyrimidine nucleoside triphosphate  (cytosol)
   Genes: MCX4267443.1

2. formamidopyrimidine nucleoside triphosphate amidohydrolase (rxn03419_c0), EC 3.5.4.16
   Formamidopyrimidine nucleoside triphosphate + H2O ⇌ Formate + 2,5-Diaminopyrimidine nucleoside triphosphate + H+  (cytosol)
   Genes: MCX4267443.1

3. 2,5-Diaminopyrimidine nucleoside triphosphate mutase (rxn03421_c0), EC 3.5.4.16
   2,5-Diaminopyrimidine nucleoside triphosphate ⇌ 2,5-Diamino-6-(5'-triphosphoryl-3',4'-trihydroxy-2'-oxopentyl)- amino-4-oxopyrimidine  (cytosol)
   Genes: MCX4267443.1

4. 2-Amino-4-hydroxy-6-(erythro-1,2,3-trihydroxypropyl) dihydropteridine triphosphate hydrolase (rxn03174_c0), EC 3.5.4.16
   2,5-Diamino-6-(5'-triphosphoryl-3',4'-trihydroxy-2'-oxopentyl)- amino-4-oxopyrimidine → 7,8-Dihydroneopterin 3'-triphosphate + H2O  (cytosol)
   Genes: MCX4267443.1

5. 2-Amino-4-hydroxy-6-(erythro-1,2,3-trihydroxypropyl) dihydropteridine triphosphate phosphohydrolase (alkaline optimum) (rxn03167_c0), EC 3.1.3.1
   3 H2O + 7,8-Dihydroneopterin 3'-triphosphate → Dihydroneopterin + 3 Phosphate + 3 H+  (cytosol)
   Genes: MCX4268763.1

6. 7,8-dihydropteroate:L-glutamate ligase (ADP-forming) (rxn01603_c0), EC 6.3.2.12, 6.3.2.17
   Dihydropteroate + ATP + L-Glutamate → ADP + Phosphate + H+ + Dihydrofolate  (cytosol)
   Genes: MCX4267632.1 and MCX4267632.1

7. Tetrahydrofolate:L-glutamate gamma-ligase (ADP-forming) (rxn00689_c0), EC 6.3.2.17
   ATP + L-Glutamate + Tetrahydrofolate → THF-L-glutamate + ADP + Phosphate + H+  (cytosol)
   Genes: MCX4267632.1

8. 7-aminomethyl-7-carbaguanine:NADP+ oxidoreductase (rxn07436_c0), EC 1.7.1.13
   Base Q + 2 NADP ⇌ 7-Cyano-7-deazaguanine + 2 NADPH + 3 H+  (cytosol)
   Genes: MCX4267441.1

Genes: MCX4267443.1, MCX4268763.1, MCX4267632.1, MCX4267441.1